bin_041 (David-Lee86/min-com-choc): homocysteine and cysteine interconversion
Organism: an organism or community that the file does not name
4 reactions and 6 genes.

1. CYSTATHIONINE-BETA-SYNTHASE-RXN
   L-serine + L-homocysteine <-> L-cystathionine + H2O  (cytosol)
   Genes: bin_041_contig79_59_427_-

2. cystathionine gamma-synthase (O-SUCCHOMOSERLYASE-RXN)
   O-succinyl-L-homoserine + L-cysteine <-> L-cystathionine + succinate + H+  (cytosol)
   Genes: (bin_041_contig1016_5000_5482_+) or (bin_041_contig1016_5427_6212_+)

3. cystathionine gamma-lyase (RXN-15130)
   L-cystathionine + H2O -> L-cysteine + 2-oxobutanoate + ammonium  (cytosol)
   Genes: (bin_041_contig1016_5000_5482_+) or (bin_041_contig842_1203_1541_+) or (bin_041_contig1016_5427_6212_+) or (bin_041_contig842_1514_2089_+)

4. Beta-cystathionase (CYSTATHIONINE-BETA-LYASE-RXN)
   L-cystathionine + H2O -> L-homocysteine + pyruvate + ammonium  (cytosol)
   Genes: (bin_041_contig1016_5000_5482_+) or (bin_041_contig1016_5427_6212_+) or (bin_041_contig1239_3134_4342_+)

Genes: bin_041_contig79_59_427_-, bin_041_contig1016_5000_5482_+, bin_041_contig1016_5427_6212_+, bin_041_contig842_1203_1541_+, bin_041_contig842_1514_2089_+, bin_041_contig1239_3134_4342_+